One subsystem of pul1_transposed_filled_constrained (YahyaFarooqi/AntiGEM), a genome-scale metabolic model of Bacillus subtilis subsp. subtilis str. 168: 8 reactions and 10 genes.
The model file names no subsystems; reactions are grouped by the subsystem or pathway that their identifiers have in BiGG, VMH, KEGG or MetaCyc, so a group may be only a fragment of its pathway.

- 2-Amino-4-hydroxy-6-(erythro-1,2,3-trihydroxypropyl)dihydropteridine triphosphate + 3 H2O → Dihydroneopterin + 2 H+ + 3 Phosphate in the cytosol. Alkaline phosphatase  Dihydroneopterin (EC 3.1.3.1), encoded by phoA [BSU09410] or phoB [BSU05740].
- Glycolaldehyde + H2O + NAD+ → Glycolate + 2 H+ + NADH in the cytosol. Glycolaldehyde dehydrogenase (EC 1.2.1.21), encoded by aldY [BSU38830] or aldX [BSU39860] or dhaS [BSU19310].
- 2 Amino 4 hydroxy 6 hydroxymethyl 7 8 dihydropteridine + ATP → 2 Amino 4 hydroxy 6 hydroxymethyl 7 8 dihydropteridine diphosphate + AMP + H+ in the cytosol. 2-amino-4-hydroxy-6-hydroxymethyldihydropteridine diphosphokinase, encoded by folK [BSU00790].
- 2 Amino 4 hydroxy 6 hydroxymethyl 7 8 dihydropteridine diphosphate + 4-Aminobenzoate → Dihydropteroate + Diphosphate in the cytosol. Dihydropteroate synthase (EC 2.5.1.15), encoded by folP [BSU00770].
- 5,10-Methylenetetrahydrofolate + NADP+ → 5,10-Methenyltetrahydrofolate + NADPH in the cytosol. Methylenetetrahydrofolate dehydrogenase (NADP) (EC 1.5.1.5), encoded by folD [BSU24310].
- H2O + 5,10-Methenyltetrahydrofolate → 10-Formyltetrahydrofolate + H+ in the cytosol. Methenyltetrahydrofolate cyclohydrolase (EC 3.5.4.9, 1.5.1.15), encoded by folD [BSU24310].
- 10-Formyltetrahydrofolate + H2O → Formate + H+ + 5,6,7,8-Tetrahydrofolate in the cytosol. Formyltetrahydrofolate deformylase (EC 3.5.1.10), encoded by purU [BSU13110].
- 2 H+ + 5,10-Methylenetetrahydrofolate + NADPH → 5-Methyltetrahydrofolate + NADP+ in the cytosol. 5 10 methylenetetrahydrofolatereductase  NADPH (EC 1.5.1.20), encoded by samT [BSU11010].

Genes: folP, phoA, phoB, aldY, aldX, dhaS, purU, folK, folD, samT

Subsystem: Folate Metabolism